One subsystem of Lu2021-Genome scale metabolic models for yeast species of clade Pichiaceae (rpazuki/Organisms-Of-Interest), a genome-scale metabolic model of an organism or community that the file does not name: 22 reactions and 15 genes.

reaction | equation | compartment | EC | gene rule | PMID
2-aceto-2-hydroxybutanoate synthase | 2-oxobutanoate + H+ + pyruvate => (S)-2-acetyl-2-hydroxybutanoate + CO2 | mitochondrion | 2.2.1.6 | (YCL009C and YMR108W) or YMR108W | 8972574
ketol-acid reductoisomerase (2-aceto-2-hydroxybutanoate) | (S)-2-acetyl-2-hydroxybutanoate + H+ + NADPH => (2R,3R)-2,3-dihydroxy-3-methylpentanoate + NADP(+) | mitochondrion | 1.1.1.86 | YLR355C | 3027658
dihydroxy-acid dehydratase (2,3-dihydroxy-3-methylpentanoate) | (2R,3R)-2,3-dihydroxy-3-methylpentanoate => (S)-3-methyl-2-oxopentanoate + H2O | mitochondrion | 4.2.1.9 | YJR016C | 14576278
isoleucine transaminase | 2-oxoglutarate + L-isoleucine <=> (S)-3-methyl-2-oxopentanoate + L-glutamate | mitochondrion | 2.6.1.42 | YHR208W | 8798704
leucine transaminase | 2-oxoglutarate + L-leucine <=> 4-methyl-2-oxopentanoate + L-glutamate | mitochondrion | 2.6.1.42 | YHR208W | 8798704
valine transaminase, mitochondiral | 2-oxoglutarate + L-valine <=> 3-methyl-2-oxobutanoate + L-glutamate | mitochondrion | 2.6.1.42 | YHR208W | 9748245
3-methyl-2-oxobutanoate hydroxymethyltransferase | 3-methyl-2-oxobutanoate + 5,10-methylenetetrahydrofolate + H2O => 2-dehydropantoate + THF | mitochondrion | 2.1.2.11 | YBR176W | -
2-oxo-4-methyl-3-carboxypentanoate decarboxylation | (2S)-2-isopropyl-3-oxosuccinate + H+ => 4-methyl-2-oxopentanoate + CO2 | cytoplasm | 2.6.1.42 | YHR208W | -
leucine transaminase | 2-oxoglutarate + L-leucine <=> 4-methyl-2-oxopentanoate + L-glutamate | cytoplasm | 2.6.1.42 | YHR208W | 9748245
isoleucine transaminase | 2-oxoglutarate + L-isoleucine <=> (S)-3-methyl-2-oxopentanoate + L-glutamate | cytoplasm | 2.6.1.42 | YHR208W | 8798704
valine transaminase | 2-oxoglutarate + L-valine <=> 3-methyl-2-oxobutanoate + L-glutamate | cytoplasm | 2.6.1.42 | YHR208W | 9748245
2-oxo-4-methyl-3-carboxypentanoate decarboxylation | (2S)-2-isopropyl-3-oxosuccinate + H+ => 4-methyl-2-oxopentanoate + CO2 | mitochondrion | 2.6.1.42 | YHR208W | -
acetolactate synthase | H+ + 2 pyruvate => 2-acetyllactic acid + CO2 | mitochondrion | 2.2.1.6 | (YCL009C and YMR108W) or YMR108W | 8972574
acetohydroxy acid isomeroreductase | 2-acetyllactic acid + H+ + NADPH => (R)-2,3-dihydroxy-3-methylbutanoate + NADP(+) | mitochondrion | 1.1.1.86 | YLR355C | 8972574
dihydroxy-acid dehydratase (2,3-dihydroxy-3-methylbutanoate) | (R)-2,3-dihydroxy-3-methylbutanoate => 3-methyl-2-oxobutanoate + H2O | mitochondrion | 4.2.1.9 | YJR016C | 14576278
dephospho-CoA kinase | 3'-dephospho-CoA + ATP => ADP + CoA + H+ | mitochondrion | 2.7.1.24 | YDR196C | -
L-aminoadipate-semialdehyde dehydrogenase (NADPH) | ATP + H+ + L-2-aminoadipate + NADPH => AMP + diphosphate + L-allysine + NADP(+) | cytoplasm | 1.2.1.31, 1.2.1.95, 2.7.8.7 | YBR115C and YGL154C | 3928261
pantothenate synthase | (R)-pantoate + ATP + beta-alanine => (R)-pantothenate + AMP + diphosphate + H+ | cytoplasm | 6.3.2.1 | YER013W or YER013W or YER013W or YER013W or YER013W | -
pantothenate kinase | (R)-pantothenate + ATP => (R)-4'-phosphopantothenic acid + ADP + H+ | cytoplasm | 2.7.1.33 | YDR531W | -
phosphopantothenate-cysteine ligase | (R)-4'-phosphopantothenic acid + CTP + L-cysteine => CMP + diphosphate + H+ + N-[(R)-4-phosphonopantothenoyl]-L-cysteine | cytoplasm | 6.3.2.5 | YIL083C | -
phosphopantothenoylcysteine decarboxylase | H+ + N-[(R)-4-phosphonopantothenoyl]-L-cysteine => CO2 + pantetheine 4'-phosphate | cytoplasm | 4.1.1.36 | (YKL088W and YOR054C) or YKL088W | -
pantetheine-phosphate adenylyltransferase | ATP + H+ + pantetheine 4'-phosphate => 3'-dephospho-CoA + diphosphate | cytoplasm | 2.7.7.3 | YGR277C | 19266201

Genes: YCL009C, YMR108W, YHR208W, YBR176W, YLR355C, YDR196C, YJR016C, YBR115C, YGL154C, YGR277C, YDR531W, YER013W, YIL083C, YKL088W, YOR054C

Subsystem: Pantothenate and CoA biosynthesis